700447 (SBRG/Pseudomonas_putida_GEMs): Glycolysis / Gluconeogenesis
Organism: an organism or community that the file does not name
14 reactions and 20 genes.
The model file names no subsystems; reactions are grouped by the subsystem or pathway that their identifiers have in BiGG, VMH, KEGG or MetaCyc, so a group may be only a fragment of its pathway.

1. enolase, EC 4.2.1.11
   D-Glycerate 2-phosphate <=> H2O + Phosphoenolpyruvate  (cytosol)
   Genes: PP_1612

2. pyruvate kinase, EC 2.7.1.40
   ADP + H+ + Phosphoenolpyruvate => ATP + Pyruvate  (cytosol)
   Genes: PP_1362

3. phosphoenolpyruvate synthase, EC 2.7.9.2
   ATP + H2O + Pyruvate => AMP + 2 H+ + Phosphoenolpyruvate + Phosphate  (cytosol)
   Genes: PP_2082

4. pyruvate dehydrogenase, EC 1.2.1, 1.2.1.51, 1.2.4.1
   CoA + NAD+ + Pyruvate => Acetyl-CoA + CO2 + NADH  (cytosol)
   Genes: (aceE [PP_0339] and aceF [PP_0338] and lpdG [PP_4187]) or (aceE [PP_0339] and aceF [PP_0338] and lpd [PP_5366]) or 12633_00636 or 12633_00635

5. fructose bisphosphate aldolase, EC 4.1.2.13
   D-Fructose 1,6-bisphosphate <=> Dihydroxyacetone phosphate + Glyceraldehyde 3-phosphate  (cytosol)
   Genes: PP_4960

6. triose phosphate isomerase, EC 5.3.1.1
   Dihydroxyacetone phosphate <=> Glyceraldehyde 3-phosphate  (cytosol)
   Genes: PP_4715

7. glyceraldehyde 3 phosphate dehydrogenase, EC 1.2.1.12
   Glyceraldehyde 3-phosphate + NAD+ + Phosphate <=> 3-Phospho-D-glyceroyl phosphate + H+ + NADH  (cytosol)
   Genes: PP_1009 or PP_2149

8. phosphoglycerate kinase, EC 2.7.2.3
   3-Phospho-D-glycerate + ATP <=> 3-Phospho-D-glyceroyl phosphate + ADP  (cytosol)
   Genes: PP_4963

9. Glyceraldehyde-3-phosphate dehydrogenase (NAD(P)+) (phosphorylating), EC 1.2.1.13, 1.2.1.59
   Glyceraldehyde 3-phosphate + NADP+ + Phosphate <=> 3-Phospho-D-glyceroyl phosphate + H+ + NADPH  (cytosol)
   Genes: PP_0665 or PP_3443

10. fructose bisphosphatase, EC 3.1.3.11
   D-Fructose 1,6-bisphosphate + H2O => D-Fructose 6-phosphate + Phosphate  (cytosol)
   Genes: PP_5040

11. glucose 6 phosphate isomerase, EC 5.3.1.9
   D-Glucose 6-phosphate <=> D-Fructose 6-phosphate  (cytosol)
   Genes: PP_4701

12. glucose 1 phosphate adenylyltransferase, EC 2.7.7.27
   ATP + D-Glucose 1-phosphate + H+ => ADPglucose + Diphosphate  (cytosol)

13. phosphoglycerate mutase, EC 5.4.2.1
   D-Glycerate 2-phosphate <=> 3-Phospho-D-glycerate  (cytosol)
   Genes: PP_5056

14. L-lactate dehydrogenase, EC 1.1.1.27
   L-Lactate + NAD+ => H+ + NADH + Pyruvate  (cytosol)
   Genes: 31800_02975

Genes: PP_1612, PP_4960, PP_5040, PP_1009, PP_2149, PP_4701, PP_4963, PP_5056, PP_2082, PP_1362, PP_4715, 31800_02975, PP_0665, PP_3443, aceE, aceF, lpdG, lpd, 12633_00636, 12633_00635